# Cardiolipin Biosynthesis CL(i-16:0/17:0/i-19:0/25:0) (PW239723)

Organism: Homo sapiens
Category: Metabolic

## Description
Cardiolipin (CL) is an important component of the inner mitochondrial membrane where it constitutes about 20% of the total lipid composition. It is essential for the optimal function of numerous enzymes that are involved in mitochondrial energy metabolism (Wikipedia). Cardiolipin biosynthesis occurs mainly in the mitochondria, but there also exists an alternative synthesis route for CDP-diacylglycerol that takes place in the endoplasmic reticulum. This second route may supplement this pathway. All membrane-localized enzymes are coloured dark green in the image. First, dihydroxyacetone phosphate (or glycerone phosphate) from glycolysis is used by the cytosolic enzyme glycerol-3-phosphate dehydrogenase [NAD(+)] to synthesize sn-glycerol 3-phosphate. Second, the mitochondrial outer membrane enzyme glycerol-3-phosphate acyltransferase esterifies an acyl-group to the sn-1 position of sn-glycerol 3-phosphate to form 1-acyl-sn-glycerol 3-phosphate (lysophosphatidic acid or LPA). Third, the enzyme 1-acyl-sn-glycerol-3-phosphate acyltransferase converts LPA into phosphatidic acid (PA or 1,2-diacyl-sn-glycerol 3-phosphate) by esterifying an acyl-group to the sn-2 position of the glycerol backbone. PA is then transferred to the inner mitochondrial membrane to continue cardiolipin synthesis. Fourth, magnesium-dependent phosphatidate cytidylyltransferase catalyzes the conversion of PA into CDP-diacylglycerol. Fifth, CDP-diacylglycerol--glycerol-3-phosphate 3-phosphatidyltransferase synthesizes phosphatidylglycerophosphate (PGP). Sixth, phosphatidylglycerophosphatase and protein-tyrosine phosphatase dephosphorylates PGP to form phosphatidylglycerol (PG). Last, cardiolipin synthase catalyzes the synthesis of cardiolipin by transferring a phosphatidyl group from a second CDP-diacylglycerol to PG. It requires a divalent metal cation cofactor.

## Proteins
Glycerol-3-phosphate dehydrogenase [NAD(+)], cytoplasmic (GPD1, P21695); 1-Acyl-sn-glycerol-3-phosphate acyltransferase epsilon (AGPAT5, Q9NUQ2); Phosphatidate cytidylyltransferase 2 (CDS2, O95674); CDP-diacylglycerol--glycerol-3-phosphate 3-phosphatidyltransferase, mitochondrial (PGS1, Q32NB8); Phosphatidylglycerophosphatase and protein-tyrosine phosphatase 1 (PTPMT1, Q8WUK0); Cardiolipin synthase (CRLS1, Q9UJA2); Glycerol-3-phosphate acyltransferase

## Genes in the diagram
GPAM

## Metabolites
Coenzyme A; Cytidine monophosphate; Cytidine triphosphate; Dihydroxyacetone phosphate; Glycerol 3-phosphate; Heptadecanoyl-CoA; Hydrogen Ion; Isohexadecanoyl-CoA; NAD; NADH; PG(16:0/16:0); Phosphate; Pyrophosphate; Water

## Reactions among these elements
1. Dihydroxyacetone phosphate + NADH => Glycerol 3-phosphate + NAD; catalyst: Glycerol-3-phosphate dehydrogenase [NAD(+)], cytoplasmic (GPD1)

## References
PMID 16678169, PMID 21173190, PMID 22409430, PMID 18238778, PMID 16460752